Pyruvate metabolism in Escherichia coli P0302293 9
Subsystem of AGORA2 Escherichia coli P0302293 9, a genome-scale metabolic model of Escherichia coli P0302293 9, version 2.01. It holds 24 reactions and 35 genes.

1. acetaldehyde dehydrogenase (acetylating), EC 1.2.1.10
   Acetaldehyde + CoA + NAD+ <=> Acetyl-CoA + H+ + NADH  (cytosol)
   Genes: ECP03022939_RS06805 or ECP03022939_RS12030

2. Acetyl-CoA:carbon-dioxide ligase (ADP-forming), EC 6.4.1.2
   Acetyl-CoA + Carboxybiotin-carboxyl-carrier protein => Holocarboxylase (biotin covalent bound to Lys residue of apoC) + Malonyl-CoA  (cytosol)
   Genes: ECP03022939_RS00905 and ECP03022939_RS10900

3. Pyruvate-flavodoxin oxidoreductase (EC 1.2.7.-), EC 1.2.7.1
   Acetyl-CoA + CO2 + Reduced ferredoxin <=> CoA + Oxidized ferredoxin + H+ + Pyruvate  (cytosol)
   Genes: ECP03022939_RS07430

4. D-Lactate Dehydrogenase, EC 1.1.1.28
   D-lactate + NAD+ <=> H+ + NADH + Pyruvate  (cytosol)
   Genes: ECP03022939_RS07445 or ECP03022939_RS10000

5. pyruvate formate lyase, EC 2.3.1.54
   CoA + Pyruvate => Acetyl-CoA + Formate  (cytosol)
   Genes: (ECP03022939_RS04120 or ECP03022939_RS21785 or ECP03022939_RS16045) or (ECP03022939_RS04125 or ECP03022939_RS04525 or ECP03022939_RS21790)

6. phosphotransacetylase, EC 2.3.1.8
   Acetyl-CoA + phosphate <=> Acetyl phosphate + CoA  (cytosol)
   Genes: ECP03022939_RS10805

7. acetate kinase, EC 2.7.2.1
   Acetate + ATP <=> Acetyl phosphate + ADP  (cytosol)
   Genes: ECP03022939_RS16050 or ECP03022939_RS10800

8. acylphosphatase (2), EC 3.6.1.7
   Acetyl phosphate + H2O => Acetate + H+ + phosphate  (cytosol)
   Genes: ECP03022939_RS04870

9. Formate-hydrogen lyase, EC 1.2.1.2, 1.12.1.2
   Formate + H+ => CO2 + Hydrogen  (cytosol)

10. pyruvate oxidase, EC 1.2.2.2
   H2O + Pyruvate + Ubiquinone-8 => Acetate + CO2 + Ubiquinol-8  (cytosol)
   Genes: ECP03022939_RS04365

11. 2-Oxogluterate synthase, EC 1.2.4.2, 1.8.1.4, 2.3.1.61
   CO2 + NADH + Succinyl-CoA => 2-Oxoglutarate + CoA + NAD+  (cytosol)
   Genes: ECP03022939_RS03585 or ECP03022939_RS03590

12. alcohol dehydrogenase (glycerol), EC 1.1.1.1
   D-Glyceraldehyde + H+ + NADH <=> Glycerol + NAD+  (cytosol)
   Genes: ECP03022939_RS06805 or ECP03022939_RS01715 or ECP03022939_RS23380 or ECP03022939_RS07920 or ECP03022939_RS19750

13. Lactaldehyde Dehydrogenase, EC 1.2.1.22
   H2O + (S)-lactaldehyde + NAD+ => 2 H+ + L-lactate + NADH  (cytosol)
   Genes: ECP03022939_RS19745 or ECP03022939_RS07595

14. L-Lactate dehydrogenase, irreversible
   2 Ferricytochrome c + L-lactate => 2 Ferrocytochrome C + 2 H+ + Pyruvate  (cytosol)
   Genes: ECP03022939_RS19865

15. L-Lactate dehydrogenase (ubiquinone), EC 1.1.2.3
   L-lactate + Ubiquinone-8 => Pyruvate + Ubiquinol-8  (cytosol)
   Genes: ECP03022939_RS19865

16. L-Lactate dehydrogenase (menaquinone), EC 1.1.2.3
   L-lactate + Menaquinone 8 => Menaquinol 8 + Pyruvate  (cytosol)
   Genes: ECP03022939_RS19865

17. Malic Enzyme (NADP), EC 1.1.1.40
   L-malate + NADP+ => CO2 + NADPH + Pyruvate  (cytosol)
   Genes: ECP03022939_RS12070

18. phosphoenolpyruvate carboxylase, reversible, EC 4.1.1.31
   H+ + Oxaloacetate + phosphate <=> CO2 + H2O + Phosphoenolpyruvate  (cytosol)
   Genes: ECP03022939_RS21810

19. Dihydroxyacetone phosphotransferase, EC 2.7.1.121
   glycerone + Phosphoenolpyruvate => Dihydroxyacetone phosphate + Pyruvate  (cytosol)
   Genes: ECP03022939_RS06585 or ECP03022939_RS06585 or ECP03022939_RS06585 or ECP03022939_RS06590 or ECP03022939_RS06585 or ECP03022939_RS06595

20. Methylglyoxal Synthase, EC 4.2.3.3
   Dihydroxyacetone phosphate => methylglyoxal + phosphate  (cytosol)
   Genes: ECP03022939_RS04840

21. Lactoylglutathione Lyase, EC 4.4.1.5
   Reduced glutathione + methylglyoxal => (R)-S-lactoylglutathionate(1-)  (cytosol)
   Genes: ECP03022939_RS18600

22. Hydroxyacylglutathione Hydrolase, EC 3.1.2.6
   H2O + (R)-S-lactoylglutathionate(1-) => Reduced glutathione + H+ + D-lactate  (cytosol)
   Genes: ECP03022939_RS01065

23. D-Lactate dehydrogenase irreversible, EC 1.1.2.4, 1.1.2.5
   2 Ferricytochrome c + D-lactate => 2 Ferrocytochrome C + 2 H+ + Pyruvate  (cytosol)
   Genes: ECP03022939_RS07445 or ECP03022939_RS10000

24. D-lactate dehydrogenase, EC 1.1.2.4
   D-lactate + Ubiquinone-8 => Pyruvate + Ubiquinol-8  (cytosol)
   Genes: ECP03022939_RS07445 or ECP03022939_RS10000

Genes: ECP03022939_RS06805, ECP03022939_RS12030, ECP03022939_RS00905, ECP03022939_RS10900, ECP03022939_RS16050, ECP03022939_RS10800, ECP03022939_RS04870, ECP03022939_RS03585, ECP03022939_RS03590, ECP03022939_RS01715, ECP03022939_RS23380, ECP03022939_RS07920, ECP03022939_RS19750, ECP03022939_RS06585, ECP03022939_RS06590, ECP03022939_RS06595, ECP03022939_RS07445, ECP03022939_RS10000, ECP03022939_RS01065, ECP03022939_RS19745, ECP03022939_RS07595, ECP03022939_RS18600, ECP03022939_RS19865, ECP03022939_RS12070, ECP03022939_RS04840, ECP03022939_RS04120, ECP03022939_RS21785, ECP03022939_RS16045, ECP03022939_RS04125, ECP03022939_RS04525, ECP03022939_RS21790, ECP03022939_RS07430, ECP03022939_RS04365, ECP03022939_RS21810, ECP03022939_RS10805